Transport in Gottschalkia acidurici 9a
Subsystem of KBase model GCF_000299355.1, a genome-scale metabolic model of Gottschalkia acidurici 9a. It holds 59 reactions and 62 genes.
The model file names no subsystems; reactions are grouped by the subsystem or pathway that their identifiers have in BiGG, VMH, KEGG or MetaCyc, so a group may be only a fragment of its pathway.

- H2O [cytosol] + ATP [cytosol] + L-methionine R-oxide [extracellular space] => ADP [cytosol] + Phosphate [cytosol] + H+ [cytosol] + L-methionine R-oxide [cytosol]. L-methionine R-oxide transport via ABC system, encoded by CURI_RS03535 and CURI_RS10775 and CURI_RS10780 and CURI_RS05790 and CURI_RS05780 and CURI_RS05810 and CURI_RS05770 and CURI_RS03540 and CURI_RS05795.
- H2O [cytosol] + ATP [cytosol] + Pb [cytosol] => ADP [cytosol] + Phosphate [cytosol] + H+ [cytosol] + Pb [extracellular space]. Lead (Pb+2) ABC transporter, encoded by CURI_RS00675 and CURI_RS03230.
- Glycine [extracellular space] + H+ [extracellular space] <=> Glycine [cytosol] + H+ [cytosol]. glycine transport in/out via proton symport (EC 2.A.3.1.-), encoded by CURI_RS13215.
- Glycine [extracellular space] + Na+ [extracellular space] <=> Glycine [cytosol] + Na+ [cytosol]. glycine reversible transport via sodium symport, encoded by CURI_RS02700 and CURI_RS02060.
- H2O [cytosol] + ATP [cytosol] + L-alanylglycine [extracellular space] => ADP [cytosol] + Phosphate [cytosol] + H+ [cytosol] + L-alanylglycine [cytosol]. oligopeptide-transporting ATPase (EC 3.6.3.23, 3.A.1.5.-), encoded by (CURI_RS05760 and CURI_RS01590) or CURI_RS01580 or (CURI_RS05755 and CURI_RS01585) or (CURI_RS05740 and CURI_RS05015 and CURI_RS01595).
- H2O [cytosol] + ATP [cytosol] + ala-L-Thr-L [extracellular space] => ADP [cytosol] + Phosphate [cytosol] + H+ [cytosol] + ala-L-Thr-L [cytosol]. Dipeptide transport via ABC system (ala-thr) (EC 3.A.1.5.-), encoded by (CURI_RS05760 and CURI_RS01590) or CURI_RS01580 or (CURI_RS05755 and CURI_RS01585) or (CURI_RS05740 and CURI_RS05015 and CURI_RS01595).
- H2O [cytosol] + ATP [cytosol] + ala-L-glu-L [extracellular space] => ADP [cytosol] + Phosphate [cytosol] + H+ [cytosol] + ala-L-glu-L [cytosol]. Dipeptide transport via ABC system (ala-glu) (EC 3.A.1.5.-), encoded by (CURI_RS05760 and CURI_RS01590) or CURI_RS01580 or (CURI_RS05755 and CURI_RS01585) or (CURI_RS05740 and CURI_RS05015 and CURI_RS01595).
- H+ [extracellular space] + L-Leucine [extracellular space] <=> H+ [cytosol] + L-Leucine [cytosol]. Branched chain amino acid:H+ symporter (Leucine), encoded by CURI_RS09450.
- H+ [extracellular space] + chromate [cytosol] <=> H+ [cytosol] + chromate [extracellular space]. chromate transport out via proton antiport (EC 2.A.51.-.-), encoded by CURI_RS00920 and CURI_RS00925.
- H2O [cytosol] + ATP [cytosol] + Cys-Gly [extracellular space] => ADP [cytosol] + Phosphate [cytosol] + H+ [cytosol] + Cys-Gly [cytosol]. oligopeptide-transporting ATPase (EC 3.6.3.23, 3.A.1.5.-), encoded by (CURI_RS05760 and CURI_RS01590) or CURI_RS01580 or (CURI_RS05755 and CURI_RS01585) or (CURI_RS05740 and CURI_RS05015 and CURI_RS01595).
- H2O [cytosol] + ATP [cytosol] + hexanesulfonate [extracellular space] => ADP [cytosol] + Phosphate [cytosol] + H+ [cytosol] + hexanesulfonate [cytosol]. hexanesulfonate transport via ABC system, encoded by CURI_RS03610 and CURI_RS10830 and CURI_RS03615 and CURI_RS10010 and CURI_RS03625 and CURI_RS10835 and CURI_RS03630.
- H2O [cytosol] + ATP [cytosol] + Gly-Met [extracellular space] => ADP [cytosol] + Phosphate [cytosol] + H+ [cytosol] + Gly-Met [cytosol]. oligopeptide-transporting ATPase (EC 3.6.3.23, 3.A.1.5.-), encoded by (CURI_RS05760 and CURI_RS01590) or CURI_RS01580 or (CURI_RS05755 and CURI_RS01585) or (CURI_RS05740 and CURI_RS05015 and CURI_RS01595).
- H2O [cytosol] + ATP [cytosol] + ala-L-asp-L [extracellular space] => ADP [cytosol] + Phosphate [cytosol] + H+ [cytosol] + ala-L-asp-L [cytosol]. oligopeptide-transporting ATPase (EC 3.6.3.23, 3.A.1.5.-), encoded by (CURI_RS05760 and CURI_RS01590) or CURI_RS01580 or (CURI_RS05755 and CURI_RS01585) or (CURI_RS05740 and CURI_RS05015 and CURI_RS01595).
- H+ [extracellular space] + L-Isoleucine [extracellular space] <=> H+ [cytosol] + L-Isoleucine [cytosol]. Branched chain amino acid:H+ symporter (Isoleucine), encoded by CURI_RS09450.
- H2O [cytosol] + ATP [cytosol] + Gly-Phe [extracellular space] => ADP [cytosol] + Phosphate [cytosol] + H+ [cytosol] + Gly-Phe [cytosol]. Gly-Phe ABC transporters (EC 3.A.1.5.-), encoded by (CURI_RS05760 and CURI_RS01590) or CURI_RS01580 or (CURI_RS05755 and CURI_RS01585) or (CURI_RS05740 and CURI_RS05015 and CURI_RS01595).
- H+ [extracellular space] + D-Serine [extracellular space] <=> H+ [cytosol] + D-Serine [cytosol]. D-serine transport via proton symport (EC 2.A.3.1.-), encoded by CURI_RS13215.
- L-Serine [extracellular space] + H+ [extracellular space] <=> L-Serine [cytosol] + H+ [cytosol]. SERt2 (EC 2.A.42.-.-), encoded by CURI_RS13215.
- H2O [cytosol] + ATP [cytosol] + Ferrichrome [extracellular space] => ADP [cytosol] + Phosphate [cytosol] + H+ [cytosol] + Ferrichrome [cytosol]. ferrichrome transport via ABC system, encoded by CURI_RS02470.
- H2O [cytosol] + ATP [cytosol] + Butyro-betaine [extracellular space] => ADP [cytosol] + Phosphate [cytosol] + H+ [cytosol] + Butyro-betaine [cytosol]. Butyro-betaine ABC transport, encoded by CURI_RS05150 and CURI_RS05145.
- H2O [cytosol] + ATP [cytosol] + Gly-Cys [extracellular space] => ADP [cytosol] + Phosphate [cytosol] + H+ [cytosol] + Gly-Cys [cytosol]. Gly-Cys ABC transporters (EC 3.A.1.5.-), encoded by (CURI_RS05760 and CURI_RS01590) or CURI_RS01580 or (CURI_RS05755 and CURI_RS01585) or (CURI_RS05740 and CURI_RS05015 and CURI_RS01595).
- H+ [extracellular space] + XAN [extracellular space] <=> H+ [cytosol] + XAN [cytosol]. Xanthine ion-coupled transport (EC 2.A.40.-.-), encoded by CURI_RS14590 and CURI_RS14925 and CURI_RS13585 and CURI_RS14600.
- H2O [cytosol] + ATP [cytosol] + Gly-Gln [extracellular space] => ADP [cytosol] + Phosphate [cytosol] + H+ [cytosol] + Gly-Gln [cytosol]. oligopeptide-transporting ATPase (EC 3.6.3.23, 3.A.1.5.-), encoded by (CURI_RS05760 and CURI_RS01590) or CURI_RS01580 or (CURI_RS05755 and CURI_RS01585) or (CURI_RS05740 and CURI_RS05015 and CURI_RS01595).
- H+ [extracellular space] + Riboflavin [extracellular space] <=> H+ [cytosol] + Riboflavin [cytosol]. riboflavin transport in via proton symport, encoded by CURI_RS01325.
- H2O [cytosol] + ATP [cytosol] + Vitamin B12r [extracellular space] => ADP [cytosol] + Phosphate [cytosol] + H+ [cytosol] + Vitamin B12r [cytosol]. ATP phosphohydrolase (vitamin B12-importing) (EC 3.6.3.33), encoded by CURI_RS12305 and CURI_RS12730 and CURI_RS12295 and CURI_RS12300.
- H+ [extracellular space] + D-Alanine [extracellular space] <=> H+ [cytosol] + D-Alanine [cytosol]. D-alanine transport via proton symport (EC 2.A.3.1.-), encoded by CURI_RS13215 or CURI_RS13215.
- L-Alanine [extracellular space] + Na+ [extracellular space] <=> L-Alanine [cytosol] + Na+ [cytosol]. Alanine-Sodium symporter, encoded by CURI_RS11765 and CURI_RS11760.
- Zn2+ [cytosol] + H+ [extracellular space] + K+ [extracellular space] <=> Zn2+ [extracellular space] + H+ [cytosol] + K+ [cytosol]. ZN2t4, encoded by CURI_RS13395.
- H2O [cytosol] + ATP [cytosol] + Gly-Tyr [extracellular space] => ADP [cytosol] + Phosphate [cytosol] + H+ [cytosol] + Gly-Tyr [cytosol]. Gly-Try ABC transporters (EC 3.A.1.5.-), encoded by (CURI_RS05760 and CURI_RS01590) or CURI_RS01580 or (CURI_RS05755 and CURI_RS01585) or (CURI_RS05740 and CURI_RS05015 and CURI_RS01595).
- H+ [cytosol] + Na+ [extracellular space] <=> H+ [extracellular space] + Na+ [cytosol]. Proton sodium antiport, encoded by CURI_RS03225.
- Co2+ [cytosol] <=> Co2+ [extracellular space]. cobalt transport in/out via permease (no H+), encoded by CURI_RS10770 and CURI_RS00690.
- H2O [cytosol] + ATP [cytosol] + ARSENOBETAINE [extracellular space] => ADP [cytosol] + Phosphate [cytosol] + H+ [cytosol] + ARSENOBETAINE [cytosol]. arsenobetaine transport in via ABC system, encoded by CURI_RS05150 and CURI_RS05145.
- H2O [cytosol] + ATP [cytosol] + L-Methionine S-oxide [extracellular space] => ADP [cytosol] + Phosphate [cytosol] + H+ [cytosol] + L-Methionine S-oxide [cytosol]. L-methionine S-oxide transport via ABC system, encoded by CURI_RS03535 and CURI_RS10775 and CURI_RS10780 and CURI_RS05790 and CURI_RS05780 and CURI_RS05810 and CURI_RS05770 and CURI_RS03540 and CURI_RS05795.
- Cl- [cytosol] <=> Cl- [extracellular space]. chlorideion transport out via diffusion, encoded by CURI_RS14015.
- H2O [cytosol] + ATP [cytosol] + Ala-Leu [extracellular space] => ADP [cytosol] + Phosphate [cytosol] + H+ [cytosol] + Ala-Leu [cytosol]. oligopeptide-transporting ATPase (EC 3.6.3.23, 3.A.1.5.-), encoded by (CURI_RS05760 and CURI_RS01590) or CURI_RS01580 or (CURI_RS05755 and CURI_RS01585) or (CURI_RS05740 and CURI_RS05015 and CURI_RS01595).
- H2O [cytosol] + ATP [cytosol] + Nitrate [extracellular space] => ADP [cytosol] + Phosphate [cytosol] + H+ [cytosol] + Nitrate [cytosol]. nitrate-transporting ATPase (EC 3.6.3.26, 7.3.2.e), encoded by CURI_RS01810 and CURI_RS10840 and CURI_RS10005.
- H+ [extracellular space] + K+ [extracellular space] + Cd2+ [cytosol] <=> H+ [cytosol] + K+ [cytosol] + Cd2+ [extracellular space]. cadminum transport out via antiport, encoded by CURI_RS13395.
- H2O [cytosol] + ATP [cytosol] + L-Cysteate [extracellular space] => ADP [cytosol] + Phosphate [cytosol] + H+ [cytosol] + L-Cysteate [cytosol]. cysteate transport via ABC system, encoded by CURI_RS03610 and CURI_RS10830 and CURI_RS03615 and CURI_RS10010 and CURI_RS03625 and CURI_RS10835 and CURI_RS03630.
- H2O [cytosol] + ATP [cytosol] + gly-asp-L [extracellular space] => ADP [cytosol] + Phosphate [cytosol] + H+ [cytosol] + gly-asp-L [cytosol]. oligopeptide-transporting ATPase (EC 3.6.3.23), encoded by (CURI_RS05760 and CURI_RS01590) or CURI_RS01580 or (CURI_RS05755 and CURI_RS01585) or (CURI_RS05740 and CURI_RS05015 and CURI_RS01595).
- H2O [cytosol] + ATP [cytosol] + MOPS [extracellular space] => ADP [cytosol] + Phosphate [cytosol] + H+ [cytosol] + MOPS [cytosol]. MOPS transport via ABC system, encoded by CURI_RS03610 and CURI_RS10830 and CURI_RS03615 and CURI_RS10010 and CURI_RS03625 and CURI_RS10835 and CURI_RS03630.
- H+ [extracellular space] + HYXN [extracellular space] <=> H+ [cytosol] + HYXN [cytosol]. Hypoxanthine ion-coupled transport, encoded by CURI_RS00140 and CURI_RS09735.
- H2O [cytosol] + ATP [cytosol] + gly-pro-L [extracellular space] => ADP [cytosol] + Phosphate [cytosol] + H+ [cytosol] + gly-pro-L [cytosol]. Dipeptide transport via ABC system (gly-pro-L) (EC 3.A.1.5.-), encoded by (CURI_RS05760 and CURI_RS01590) or CURI_RS01580 or (CURI_RS05755 and CURI_RS01585) or (CURI_RS05740 and CURI_RS05015 and CURI_RS01595).
- H2O [cytosol] + ATP [cytosol] + Gly-Leu [extracellular space] => ADP [cytosol] + Phosphate [cytosol] + H+ [cytosol] + Gly-Leu [cytosol]. Gly-Leu ABC transporters (EC 3.A.1.5.-), encoded by (CURI_RS05760 and CURI_RS01590) or CURI_RS01580 or (CURI_RS05755 and CURI_RS01585) or (CURI_RS05740 and CURI_RS05015 and CURI_RS01595).
- H2O [cytosol] + ATP [cytosol] + BIOT [extracellular space] => ADP [cytosol] + Phosphate [cytosol] + H+ [cytosol] + BIOT [cytosol]. Biotin ABC transporter, encoded by CURI_RS00415.
- H2O [cytosol] + ATP [cytosol] + Mn2+ [extracellular space] => ADP [cytosol] + Phosphate [cytosol] + Mn2+ [cytosol] + H+ [cytosol]. ABC-type manganese permease complex (EC 3.6.3.35, 3.A.1.15.-, 7.2.2.c), encoded by CURI_RS01755 and CURI_RS01760 and CURI_RS01765 and CURI_RS01770.
- O2 [extracellular space] <=> O2 [cytosol]. O2 transport via diffusion, no gene assigned.
- H2O [cytosol] + ATP [cytosol] + Vitamin B12 [extracellular space] => ADP [cytosol] + Phosphate [cytosol] + H+ [cytosol] + Vitamin B12 [cytosol]. Vitamin ABC transport, encoded by CURI_RS12305 and CURI_RS12730 and CURI_RS12295 and CURI_RS12300.
- H2O [cytosol] + ATP [cytosol] + gly-glu-L [extracellular space] => ADP [cytosol] + Phosphate [cytosol] + H+ [cytosol] + gly-glu-L [cytosol]. Dipeptide transport via ABC system (gly-glu), encoded by (CURI_RS05760 and CURI_RS01590) or CURI_RS01580 or (CURI_RS05755 and CURI_RS01585) or (CURI_RS05740 and CURI_RS05015 and CURI_RS01595).
- H+ [extracellular space] + L-Valine [extracellular space] <=> H+ [cytosol] + L-Valine [cytosol]. L-valine transport in via proton symport, encoded by CURI_RS09450.
- H2O [cytosol] + ATP [cytosol] + Ala-Gln [extracellular space] => ADP [cytosol] + Phosphate [cytosol] + H+ [cytosol] + Ala-Gln [cytosol]. oligopeptide-transporting ATPase (EC 3.6.3.23, 3.A.1.5.-), encoded by (CURI_RS05760 and CURI_RS01590) or CURI_RS01580 or (CURI_RS05755 and CURI_RS01585) or (CURI_RS05740 and CURI_RS05015 and CURI_RS01595).
- H+ [extracellular space] + Uracil [extracellular space] <=> H+ [cytosol] + Uracil [cytosol]. Uracil permease (EC 2.A.40.-.-), encoded by CURI_RS08470.
- H2O [cytosol] + ATP [cytosol] + met-L-ala-L [extracellular space] => ADP [cytosol] + Phosphate [cytosol] + H+ [cytosol] + met-L-ala-L [cytosol]. Dipeptide transport via ABC system (met-ala) (EC 3.A.1.5.-), encoded by (CURI_RS05760 and CURI_RS01590) or CURI_RS01580 or (CURI_RS05755 and CURI_RS01585) or (CURI_RS05740 and CURI_RS05015 and CURI_RS01595).
- H2O [cytosol] + ATP [cytosol] + gly-asn-L [extracellular space] => ADP [cytosol] + Phosphate [cytosol] + H+ [cytosol] + gly-asn-L [cytosol]. Dipeptide transport via ABC system (gly-asn) (EC 3.A.1.5.-), encoded by (CURI_RS05760 and CURI_RS01590) or CURI_RS01580 or (CURI_RS05755 and CURI_RS01585) or (CURI_RS05740 and CURI_RS05015 and CURI_RS01595).
- H2O [cytosol] + ATP [cytosol] + Ala-His [extracellular space] => ADP [cytosol] + Phosphate [cytosol] + H+ [cytosol] + Ala-His [cytosol]. oligopeptide-transporting ATPase (EC 3.6.3.23, 3.A.1.5.-), encoded by (CURI_RS05760 and CURI_RS01590) or CURI_RS01580 or (CURI_RS05755 and CURI_RS01585) or (CURI_RS05740 and CURI_RS05015 and CURI_RS01595).
- CO2 [extracellular space] <=> CO2 [cytosol]. CO2 transporter via diffusion, no gene assigned.
- NH3 [extracellular space] => NH3 [cytosol]. Ammonia transport via diffusion, no gene assigned.
- H2O [cytosol] + ATP [cytosol] + Cu2+ [extracellular space] => ADP [cytosol] + Phosphate [cytosol] + Cu2+ [cytosol] + H+ [cytosol]. Copper transport via ABC system, encoded by CURI_RS00675 and CURI_RS03230.
- H2O [cytosol] + ATP [cytosol] + Cu2+ [cytosol] => ADP [cytosol] + Phosphate [cytosol] + Cu2+ [extracellular space] + H+ [cytosol]. Copper-transporting ATPase (EC 3.6.3.-, 3.6.3.4, 3.A.3.-.-), encoded by CURI_RS00675 and CURI_RS03230.
- H2O [cytosol] + ATP [cytosol] + Mg [extracellular space] => ADP [cytosol] + Phosphate [cytosol] + H+ [cytosol] + Mg [cytosol]. Mg2+-importing ATPase (EC 3.6.3.2, 7.2.2.m), no gene assigned.
- Mg [cytosol] <=> Mg [extracellular space]. magnesium transport in/out via permease (no H+) (EC 1.A.35.-.-), encoded by CURI_RS10770 and CURI_RS00690.

Genes: CURI_RS03535, CURI_RS10775, CURI_RS10780, CURI_RS05790, CURI_RS05780, CURI_RS05810, CURI_RS05770, CURI_RS03540, CURI_RS05795, CURI_RS00675, CURI_RS03230, CURI_RS13215, CURI_RS05760, CURI_RS01590, CURI_RS01580, CURI_RS05755, CURI_RS01585, CURI_RS05740, CURI_RS05015, CURI_RS01595, CURI_RS09450, CURI_RS00920, CURI_RS00925, CURI_RS03610, CURI_RS10830, CURI_RS03615, CURI_RS10010, CURI_RS03625, CURI_RS10835, CURI_RS03630, CURI_RS02470, CURI_RS05150, CURI_RS05145, CURI_RS14590, CURI_RS14925, CURI_RS13585, CURI_RS14600, CURI_RS01325, CURI_RS12305, CURI_RS12730, CURI_RS12295, CURI_RS12300, CURI_RS02700, CURI_RS02060, CURI_RS11765, CURI_RS11760, CURI_RS13395, CURI_RS03225, CURI_RS10770, CURI_RS00690, CURI_RS14015, CURI_RS01810, CURI_RS10840, CURI_RS10005, CURI_RS00140, CURI_RS09735, CURI_RS00415, CURI_RS01755, CURI_RS01760, CURI_RS01765, CURI_RS01770, CURI_RS08470